A KEGG organism pathway
Organism: Sphingomonas sp. NIC1 (Prokaryotes > Bacteria > Alphaproteobacteria > Sphingomonas)
Genes are placed on KEGG's reference pathway by orthology. The organism may not use every step.

Reaction sequence 1:
(1) Phosphoenolpyruvate + CO2 => Oxaloacetate. Orthophosphate + Oxaloacetate <=> H2O + Phosphoenolpyruvate + CO2 (R00345, EC 4.1.1.31). Catalysed by phosphoenolpyruvate carboxylase: A7E77_06995.
(2) Oxaloacetate => (S)-Malate. (S)-Malate + NAD+ <=> Oxaloacetate + NADH + H+ (R00342, EC 1.1.1.37). Catalysed by malate dehydrogenase: A7E77_14565.

Reaction sequence 2:
(1) (S)-Malate <=> Pyruvate + CO2. (S)-Malate + NADP+ <=> Pyruvate + CO2 + NADPH + H+ (R00216, EC 1.1.1.40). Catalysed by malate dehydrogenase (oxaloacetate-decarboxylating)(NADP+): A7E77_03760.
(2) Pyruvate => Phosphoenolpyruvate. ATP + Pyruvate + Orthophosphate <=> AMP + Phosphoenolpyruvate + Diphosphate (R00206, EC 2.7.9.1). Catalysed by pyruvate, orthophosphate dikinase: A7E77_12890.

Reaction sequence 3 (genes listed for only part of it):
(1) CO2 + D-Ribulose 1,5-bisphosphate => 3-Phospho-D-glycerate. Reaction R00024. No gene is listed for this step.
(2) 3-Phospho-D-glycerate => 3-Phospho-D-glyceroyl phosphate. ATP + 3-Phospho-D-glycerate <=> ADP + 3-Phospho-D-glyceroyl phosphate (R01512, EC 2.7.2.3). Catalysed by phosphoglycerate kinase: pgk (A7E77_01220).
(3) 3-Phospho-D-glyceroyl phosphate => D-Glyceraldehyde 3-phosphate. D-Glyceraldehyde 3-phosphate + Orthophosphate + NAD+ <=> 3-Phospho-D-glyceroyl phosphate + NADH + H+ (R01061, EC 1.2.1.12). Catalysed by glyceraldehyde 3-phosphate dehydrogenase (phosphorylating): A7E77_01230.
(4) D-Glyceraldehyde 3-phosphate <=> Glycerone phosphate (R01015, EC 5.3.1.1). Catalysed by triosephosphate isomerase (TIM): A7E77_00985.
(5) D-Glyceraldehyde 3-phosphate + Glycerone phosphate => D-Fructose 1,6-bisphosphate. D-Fructose 1,6-bisphosphate <=> Glycerone phosphate + D-Glyceraldehyde 3-phosphate (R01068, EC 4.1.2.13). Catalysed by fructose-bisphosphate aldolase, class I: A7E77_01200.
(6) D-Fructose 1,6-bisphosphate => D-Fructose 6-phosphate. D-Fructose 1,6-bisphosphate + H2O <=> D-Fructose 6-phosphate + Orthophosphate (R00762, EC 3.1.3.11). Catalysed by fructose-1,6-bisphosphatase II / sedoheptulose-1,7-bisphosphatase: A7E77_09660.
(7) D-Fructose 6-phosphate + D-Glyceraldehyde 3-phosphate <=> D-Erythrose 4-phosphate + D-Xylulose 5-phosphate (R01067, EC 2.2.1.1). Catalysed by transketolase: A7E77_10060.
(8) D-Erythrose 4-phosphate + Glycerone phosphate => Sedoheptulose 1,7-bisphosphate. Sedoheptulose 1,7-bisphosphate <=> Glycerone phosphate + D-Erythrose 4-phosphate (R01829, EC 4.1.2.13). Catalysed by fructose-bisphosphate aldolase, class I: A7E77_01200.
(9) From the product of step 7: D-Erythrose 4-phosphate + D-Fructose 6-phosphate => Sedoheptulose 7-phosphate + D-Glyceraldehyde 3-phosphate. Sedoheptulose 7-phosphate + D-Glyceraldehyde 3-phosphate <=> D-Erythrose 4-phosphate + D-Fructose 6-phosphate (R08575, EC 2.2.1.2). Catalysed by transaldolase: A7E77_10065.
(10) From the product of step 8: Sedoheptulose 1,7-bisphosphate => Sedoheptulose 7-phosphate. Sedoheptulose 1,7-bisphosphate + H2O <=> Sedoheptulose 7-phosphate + Orthophosphate (R01845, EC 3.1.3.11, 3.1.3.37). Catalysed by fructose-1,6-bisphosphatase II / sedoheptulose-1,7-bisphosphatase: A7E77_09660.
(11) Sedoheptulose 7-phosphate + D-Glyceraldehyde 3-phosphate <=> D-Ribose 5-phosphate + D-Xylulose 5-phosphate (R01641, EC 2.2.1.1). Catalysed by transketolase: A7E77_10060.
(12) D-Ribose 5-phosphate => D-Ribulose 5-phosphate. Reaction R01056. No gene is listed for this step.
(13) From the product of step 11: D-Xylulose 5-phosphate => D-Ribulose 5-phosphate. D-Ribulose 5-phosphate <=> D-Xylulose 5-phosphate (R01529, EC 5.1.3.1). Catalysed by ribulose-phosphate 3-epimerase: A7E77_06485.
(14) D-Ribulose 5-phosphate => D-Ribulose 1,5-bisphosphate. Reaction R01523. No gene is listed for this step.

Further reactions:
- Oxaloacetate => Phosphoenolpyruvate. ATP + Oxaloacetate <=> ADP + Phosphoenolpyruvate + CO2 (R00341, EC 4.1.1.49). Catalysed by phosphoenolpyruvate carboxykinase (ATP): A7E77_15215.

Other genes on the map:
- A7E77_10055: ribose 5-phosphate isomerase
- A7E77_08610: ribose 5-phosphate isomerase

Name of this pathway: Carbon fixation in photosynthetic organisms - Sphingomonas sp. NIC1
KEGG pathway snj00710
Class: Metabolism > Energy metabolism

Modules complete in this genome:
- CAM (Crassulacean acid metabolism), dark (M00168)
- CAM (Crassulacean acid metabolism), light (M00169)
